Path2Models BMID000000141381: Novobiocin biosynthesis
Organism: Archaeoglobus veneficus (strain DSM 11195 / SNP6)
1 reaction and 3 genes.
The model assigns no subsystems; reactions are grouped by the KEGG pathway of their KEGG reaction, so a group may be only a fragment of its pathway. Arrows are two-way because the pipeline did not curate directions.

1. L-tyrosine:2-oxoglutarate aminotransferase, EC 2.6.1.1, 2.6.1.5, 2.6.1.57, 2.6.1.9
   2-oxoglutarate + L-tyrosine zwitterion ⇌ 3-(4-hydroxyphenyl)pyruvate + L-glutamate  (intracellular)
   Genes: ARCVE_RS01415 or ARCVE_RS05320 or hisC or hisC

Genes: ARCVE_RS01415, ARCVE_RS05320, hisC